AGORA2 Escherichia coli P0302308 11: Glycerophospholipid metabolism (part 1 of 2)
Organism: Escherichia coli P0302308 11
190 reactions and 28 genes.

- 14-methyl-hexa-decanoyl-ACP + CoA <=> acyl carrier protein + fa12coa,Anteiso-C17:0 CoA Anteisoheptadecanoyl-CoA in the cytosol. 14-methyl-hexa-decanoyl-ACP[acyl-carrier-protein] transferase (EC 2.3.1.180), encoded by ECP030230811_RS06840.
- 2-methylbutanoyl-CoA(4-) + acyl carrier protein <=> 2-methylbutanoyl-ACP,2-methylbutyryl-ACP + CoA in the cytosol. 2-methylbutanoyl-CoA[acyl-carrier-protein] transferase (EC 2.3.1.180), encoded by ECP030230811_RS06840.
- 12-methyl-tetra-decanoyl-ACP + CoA <=> acyl carrier protein + fa4coa,Anteiso-C15:0 CoA Anteisopentadecanoyl-CoA in the cytosol. 12-methyl-tetra-decanoyl-ACP[acyl-carrier-protein] transferase (EC 2.3.1.180), encoded by ECP030230811_RS06840.
- acyl carrier protein + isobutyryl-CoA(4-) <=> 2-methylpropionyl-ACP,isobutyryl-ACP + CoA in the cytosol. 2-methylpropionyl-CoA[acyl-carrier-protein] transferase (EC 2.3.1.180), encoded by ECP030230811_RS06840.
- 14-methyl-pentadecanoyl-ACP + CoA <=> acyl carrier protein + fa6coa,Iso-C16:0 CoA Isohexadecanoyl-CoA in the cytosol. 14-methyl-pentadecanoyl-ACP[acyl-carrier-protein] transferase (EC 2.3.1.180), encoded by ECP030230811_RS06840.
- 15-methyl-hexa-decanoyl-ACP + CoA <=> acyl carrier protein + fa11coa, Iso-C17:0 CoA Isoheptadecanoyl-CoA in the cytosol. 15-methyl-hexa-decanoyl-ACP[acyl-carrier-protein] transferase (EC 2.3.1.180), encoded by ECP030230811_RS06840.
- 13-methyl-tetra-decanoyl-ACP + CoA <=> acyl carrier protein + fa3coa,Iso-C15:0 CoA Isopentadecanoyl-CoA in the cytosol. 13-methyl-tetra-decanoyl-ACP[acyl-carrier-protein] transferase (EC 2.3.1.180), encoded by ECP030230811_RS06840.
- 12-methyl-tridecanoyl-ACP + CoA <=> acyl carrier protein + fa1coa,Iso-C14:0 CoA Isotetradecanoyl-CoA in the cytosol. 12-methyl-tridecanoyl-ACP[acyl-carrier-protein] transferase (EC 2.3.1.180), encoded by ECP030230811_RS06840.
- acyl carrier protein + Isovaleryl-CoA <=> 3-methylbutanoyl-ACP,isovaleryl-ACP + CoA in the cytosol. 3-methylbutanoyl-CoA[acyl-carrier-protein] transferase (EC 2.3.1.180), encoded by ECP030230811_RS06840.
- CoA + Palmitoyl-ACP (n-C16:0ACP) <=> acyl carrier protein + Palmitoyl-CoA (n-C16:0CoA) in the cytosol. hexadecanoyl-ACP[acyl-carrier-protein] transferase (EC 2.3.1.180), encoded by ECP030230811_RS06840.
- CoA + Octadecanoyl-ACP (n-C18:0ACP) <=> acyl carrier protein + Stearoyl-CoA (n-C18:0CoA) in the cytosol. stearyl-ACP[acyl-carrier-protein] transferase (EC 2.3.1.180), encoded by ECP030230811_RS06840.
- CoA + Myristoyl-ACP (n-C14:0ACP) <=> acyl carrier protein + Tetradecanoyl-CoA (n-C14:0CoA) in the cytosol. tetradecanoyl-ACP[acyl-carrier-protein] transferase (EC 2.3.1.180), encoded by ECP030230811_RS06840.
- 1-tetradecanoyl-sn-glycerol 3-phosphate + Tetradecanoyl-CoA (n-C14:0CoA) => CoA + 1,2-ditetradecanoyl-sn-glycerol 3-phosphate in the cytosol. myristoyl-1-acylglycerol-3-phosphate O-acyltransferase (EC 2.3.1.51), encoded by ECP030230811_RS17245.
- CTP + H+ + 1,2-ditetradecanoyl-sn-glycerol 3-phosphate => CDP-1,2-ditetradecanoylglycerol + Diphosphate in the cytosol. CDP-diacylglycerol synthetase (n-C14:0) (EC 2.7.7.41), encoded by ECP030230811_RS08240 or ECP030230811_RS00945.
- CDP-1,2-ditetradecanoylglycerol + H2O => CMP + 2 H+ + 1,2-ditetradecanoyl-sn-glycerol 3-phosphate in the cytosol. CDP-Diacylglycerol pyrophostatase (n-C14:0) (EC 3.6.1.26), encoded by ECP030230811_RS22040.
- CDP-1,2-ditetradecanoylglycerol + Glycerol 3-phosphate => CMP + H+ + Phosphatidylglycerophosphate (ditetradecanoyl, n-C14:0) in the cytosol. Phosphatidylglycerol synthase (n-C14:0) (EC 2.7.8.5), encoded by ECP030230811_RS08235 or ECP030230811_RS10895.
- H2O + Phosphatidylglycerophosphate (ditetradecanoyl, n-C14:0) => Phosphatidylglycerol (ditetradecanoyl, n-C14:0) + phosphate in the cytosol. phosphatidylglycerol phosphate phosphatase (n-C14:0) (EC 3.1.3.27), encoded by ECP030230811_RS02460 or ECP030230811_RS07720.
- 2 Phosphatidylglycerol (ditetradecanoyl, n-C14:0) <=> cardiolipin (tetratetradecanoyl, n-C14:0) + Glycerol in the cytosol. myristoyl-cardiolipin synthase (EC 2.7.8.-), encoded by ECP030230811_RS07555 or ECP030230811_RS04555.
- 2 Phosphatidylglycerol (dihexadecanoyl, n-C16:0) <=> cardiolipin (tetrahexadecanoyl, n-C16:0) + Glycerol in the cytosol. palmitoyl-cardiolipin synthase (EC 2.7.8.-), encoded by ECP030230811_RS07555 or ECP030230811_RS04555.
- 2 Phosphatidylglycerol (dioctadecanoyl, n-C18:0) <=> cardiolipin (tetraoctadecanoyl, n-C18:0) + Glycerol in the cytosol. stearoyl-cardiolipin synthase (EC 2.7.8.-), encoded by ECP030230811_RS04555 or ECP030230811_RS07555.
- 2 Phosphatidylglycerol (12-methyl-tetradecanoyl, anteiso-C15) <=> cardiolipin (12-methyl-tetradecanoyl, anteiso-C15) + Glycerol in the cytosol. anteisopentadecanoyl-cardiolipin synthase (EC 2.7.8.-), encoded by ECP030230811_RS04555 or ECP030230811_RS07555.
- 2 Phosphatidylglycerol (14-methyl-hexadecanoyl, anteiso-C17) <=> cardiolipin (14-methyl-hexadecanoyl, anteiso-C17) + Glycerol in the cytosol. anteisoheptadecanoyl-cardiolipin synthase (EC 2.7.8.-), encoded by ECP030230811_RS07555 or ECP030230811_RS04555.
- 2 Phosphatidylglycerol (12-methyltridecanoyl, iso-C14) <=> cardiolipin (12-methyl-tridecanoyl, iso-C14) + Glycerol in the cytosol. isotetradecanoyl-cardiolipin synthase (EC 2.7.8.-), encoded by ECP030230811_RS04555 or ECP030230811_RS07555.
- 2 Phosphatidylglycerol (13-methyltetradecanoyl, iso-C15) <=> cardiolipin (13-methyl-tetradecanoyl, iso-C15) + Glycerol in the cytosol. isopentadecanoyl-cardiolipin synthase (EC 2.7.8.-), encoded by ECP030230811_RS07555 or ECP030230811_RS04555.
- 2 Phosphatidylglycerol (14-methylpentadecanoyl, iso-C16) <=> cardiolipin (14-methyl-pentadecanoyl, iso-C16) + Glycerol in the cytosol. isohexadecanoyl-cardiolipin synthase (EC 2.7.8.-), encoded by ECP030230811_RS07555 or ECP030230811_RS04555.
- 2 Phosphatidylglycerol (15-methyl-hexadecanoyl, iso-C17) <=> cardiolipin (15-methyl-hexadecanoyl, iso-C17) + Glycerol in the cytosol. isoheptadecanoyl-cardiolipin synthase (EC 2.7.8.-), encoded by ECP030230811_RS07555 or ECP030230811_RS04555.
- Glycerol + NAD+ => glycerone + H+ + NADH in the cytosol. Glycerol dehydrogenase (EC 1.1.1.6), encoded by ECP030230811_RS22215 or ECP030230811_RS03320.
- ATP + Glycerol => ADP + Glycerol 3-phosphate + H+ in the cytosol. Glycerol Kinase (EC 2.7.1.30), encoded by ECP030230811_RS22080.
- Dodecanoyl-ACP (n-C12:0ACP) + Glycerol 3-phosphate => 1-acyl-sn-glycerol 3-phosphate(2-) + acyl carrier protein in the cytosol. glycerol-3-phosphate acyltransferase (C12:0) (EC 2.3.1.15), encoded by ECP030230811_RS22725 or (ECP030230811_RS17445 and ECP030230811_RS06830).
- 1-acyl-sn-glycerol 3-phosphate(2-) + Dodecanoyl-ACP (n-C12:0ACP) => acyl carrier protein + 1,2-didodecanoyl-sn-glycerol 3-phosphate in the cytosol. 1-tetradecanoyl-sn-glycerol 3-phosphate O-acyltransferase (n-C12:0) (EC 2.3.1.51), encoded by ECP030230811_RS17245.
- CTP + H+ + 1,2-didodecanoyl-sn-glycerol 3-phosphate => CDP-1,2-didodecanoylglycerol + Diphosphate in the cytosol. CDP-diacylglycerol synthetase (n-C12:0) (EC 2.7.7.41), encoded by ECP030230811_RS08240 or ECP030230811_RS00945.
- CDP-1,2-didodecanoylglycerol + H2O => CMP + 2 H+ + 1,2-didodecanoyl-sn-glycerol 3-phosphate in the cytosol. CDP-Diacylglycerol pyrophostatase (n-C12:0) (EC 3.6.1.26), encoded by ECP030230811_RS22040.
- CDP-1,2-didodecanoylglycerol + Glycerol 3-phosphate => CMP + H+ + Phosphatidylglycerophosphate (didodecanoyl, n-C12:0) in the cytosol. Phosphatidylglycerol synthase (n-C12:0) (EC 2.7.8.5), encoded by ECP030230811_RS08235 or ECP030230811_RS10895.
- H2O + Phosphatidylglycerophosphate (didodecanoyl, n-C12:0) => Phosphatidylglycerol (didodecanoyl, n-C12:0) + phosphate in the cytosol. phosphatidylglycerol phosphate phosphatase (n-C14:0) (EC 3.1.3.27), encoded by ECP030230811_RS02460 or ECP030230811_RS07720.
- CDP-1,2-didodecanoylglycerol + L-serine => CMP + H+ + phosphatidylserine (didodecanoyl, n-C12:0) in the cytosol. Phosphatidylserine syntase (n-C12:0) (EC 2.7.8.8), encoded by ECP030230811_RS14630.
- H+ + phosphatidylserine (didodecanoyl, n-C12:0) => CO2 + phosphatidylethanolamine (didodecanoyl, n-C12:0) in the cytosol. Phosphatidylserine decarboxylase (n-C12:0) (EC 4.1.1.65), encoded by ECP030230811_RS23385.
- 1-acyl-sn-glycerol 3-phosphate(2-) + H2O => laurate + Glycerol 3-phosphate + H+ in the cytosol. Lysophospholipase L1 (2-acylglycerophosphotidate, n-C12:0) (EC 3.1.1.5), encoded by ECP030230811_RS18675.
- Glycerol 3-phosphate + Myristoyl-ACP (n-C14:0ACP) => 1-tetradecanoyl-sn-glycerol 3-phosphate + acyl carrier protein in the cytosol. glycerol-3-phosphate acyltransferase (C14:0) (EC 2.3.1.15), encoded by ECP030230811_RS22725 or (ECP030230811_RS17445 and ECP030230811_RS06830).
- 1-tetradecanoyl-sn-glycerol 3-phosphate + Myristoyl-ACP (n-C14:0ACP) => acyl carrier protein + 1,2-ditetradecanoyl-sn-glycerol 3-phosphate in the cytosol. 1-tetradecanoyl-sn-glycerol 3-phosphate O-acyltransferase (n-C14:0) (EC 2.3.1.51), encoded by ECP030230811_RS17245.
- 1-tetradecanoyl-sn-glycerol 3-phosphate + H2O => Glycerol 3-phosphate + H+ + tetradecanoate (n-C14:0) in the cytosol. Lysophospholipase L1 (2-acylglycerophosphotidate, n-C14:0) (EC 3.1.1.5), encoded by ECP030230811_RS18675.
- Glycerol 3-phosphate + cis-tetradec-7-enoyl-[acyl-carrier protein] (n-C14:1) => 1-tetradec-7-enoyl-sn-glycerol 3-phosphate + acyl carrier protein in the cytosol. glycerol-3-phosphate acyltransferase (C14:1) (EC 2.3.1.15), encoded by ECP030230811_RS22725 or (ECP030230811_RS17445 and ECP030230811_RS06830).
- 1-tetradec-7-enoyl-sn-glycerol 3-phosphate + cis-tetradec-7-enoyl-[acyl-carrier protein] (n-C14:1) => acyl carrier protein + 1,2-ditetradec-7-enoyl-sn-glycerol 3-phosphate in the cytosol. 1-tetradec-7-enoyl-sn-glycerol 3-phosphate O-acyltransferase (n-C14:1) (EC 2.3.1.51), encoded by ECP030230811_RS17245.
- CTP + H+ + 1,2-ditetradec-7-enoyl-sn-glycerol 3-phosphate => CDP-1,2-ditetradec-7-enoylglycerol + Diphosphate in the cytosol. CDP-diacylglycerol synthetase (n-C14:1) (EC 2.7.7.41), encoded by ECP030230811_RS00945 or ECP030230811_RS08240.
- CDP-1,2-ditetradec-7-enoylglycerol + H2O => CMP + 2 H+ + 1,2-ditetradec-7-enoyl-sn-glycerol 3-phosphate in the cytosol. CDP-Diacylglycerol pyrophostatase (n-C14:1) (EC 3.6.1.26), encoded by ECP030230811_RS22040.
- CDP-1,2-ditetradec-7-enoylglycerol + Glycerol 3-phosphate => CMP + H+ + Phosphatidylglycerophosphate (ditetradec-7-enoyl, n-C14:1) in the cytosol. Phosphatidylglycerol synthase (n-C14:1) (EC 2.7.8.5), encoded by ECP030230811_RS10895 or ECP030230811_RS08235.
- H2O + Phosphatidylglycerophosphate (ditetradec-7-enoyl, n-C14:1) => Phosphatidylglycerol (ditetradec-7-enoyl, n-C14:1) + phosphate in the cytosol. phosphatidylglycerol phosphate phosphatase (n-C14:1) (EC 3.1.3.27), encoded by ECP030230811_RS02460 or ECP030230811_RS07720.
- CDP-1,2-ditetradec-7-enoylglycerol + L-serine => CMP + H+ + phosphatidylserine (ditetradec-7-enoyl, n-C14:1) in the cytosol. Phosphatidylserine syntase (n-C14:1) (EC 2.7.8.8), encoded by ECP030230811_RS14630.
- H+ + phosphatidylserine (ditetradec-7-enoyl, n-C14:1) => CO2 + phosphatidylethanolamine (ditetradec-7-enoyl, n-C14:1) in the cytosol. Phosphatidylserine decarboxylase (n-C14:1) (EC 4.1.1.65), encoded by ECP030230811_RS23385.
- 1-tetradec-7-enoyl-sn-glycerol 3-phosphate + H2O => Glycerol 3-phosphate + H+ + tetradecenoate (n-C14:1) in the cytosol. Lysophospholipase L1 (2-acylglycerophosphotidate, n-C14:1) (EC 3.1.1.5), encoded by ECP030230811_RS18675.
- Glycerol 3-phosphate + Palmitoyl-ACP (n-C16:0ACP) => 1-hexadecanoyl-sn-glycerol 3-phosphate + acyl carrier protein in the cytosol. glycerol-3-phosphate acyltransferase (C16:0) (EC 2.3.1.15), encoded by ECP030230811_RS22725 or (ECP030230811_RS06830 and ECP030230811_RS17445).
- 1-hexadecanoyl-sn-glycerol 3-phosphate + Palmitoyl-CoA (n-C16:0CoA) => CoA + 1,2-dihexadecanoyl-sn-glycerol 3-phosphate in the cytosol. palmitoyl-1-acylglycerol-3-phosphate O-acyltransferase (EC 2.3.1.51), encoded by ECP030230811_RS17245.
- CTP + H+ + 1,2-dihexadecanoyl-sn-glycerol 3-phosphate => CDP-1,2-dihexadecanoylglycerol + Diphosphate in the cytosol. CDP-diacylglycerol synthetase (n-C16:0) (EC 2.7.7.41), encoded by ECP030230811_RS08240 or ECP030230811_RS00945.
- CDP-1,2-dihexadecanoylglycerol + H2O => CMP + 2 H+ + 1,2-dihexadecanoyl-sn-glycerol 3-phosphate in the cytosol. CDP-Diacylglycerol pyrophostatase (n-C16:0) (EC 3.6.1.26), encoded by ECP030230811_RS22040.
- CDP-1,2-dihexadecanoylglycerol + Glycerol 3-phosphate => CMP + H+ + Phosphatidylglycerophosphate (dihexadecanoyl, n-C16:0) in the cytosol. Phosphatidylglycerol synthase (n-C16:0) (EC 2.7.8.5), encoded by ECP030230811_RS08235 or ECP030230811_RS10895.
- H2O + Phosphatidylglycerophosphate (dihexadecanoyl, n-C16:0) => Phosphatidylglycerol (dihexadecanoyl, n-C16:0) + phosphate in the cytosol. phosphatidylglycerol phosphate phosphatase (n-C16:0) (EC 3.1.3.27), encoded by ECP030230811_RS02460 or ECP030230811_RS07720.
- CDP-1,2-dihexadecanoylglycerol + L-serine => CMP + H+ + phosphatidylserine (dihexadecanoyl, n-C16:0) in the cytosol. Phosphatidylserine syntase (n-C16:0) (EC 2.7.8.8), encoded by ECP030230811_RS14630.
- H+ + phosphatidylserine (dihexadecanoyl, n-C16:0) => CO2 + phosphatidylethanolamine (dihexadecanoyl, n-C16:0) in the cytosol. Phosphatidylserine decarboxylase (n-C16:0) (EC 4.1.1.65), encoded by ECP030230811_RS23385.
- 1-hexadecanoyl-sn-glycerol 3-phosphate + Palmitoyl-ACP (n-C16:0ACP) => acyl carrier protein + 1,2-dihexadecanoyl-sn-glycerol 3-phosphate in the cytosol. 1-hexadecanoyl-sn-glycerol 3-phosphate O-acyltransferase (n-C16:0) (EC 2.3.1.51), encoded by ECP030230811_RS17245.
- 1-hexadecanoyl-sn-glycerol 3-phosphate + H2O => Glycerol 3-phosphate + H+ + Hexadecanoate (n-C16:0) in the cytosol. Lysophospholipase L1 (2-acylglycerophosphotidate, n-C16:0) (EC 3.1.1.5), encoded by ECP030230811_RS18675.
- Glycerol 3-phosphate + cis-hexadec-9-enoyl-[acyl-carrier protein] (n-C16:1) => 1-hexadec-9-enoyl-sn-glycerol 3-phosphate + acyl carrier protein in the cytosol. glycerol-3-phosphate acyltransferase (C16:1) (EC 2.3.1.15), encoded by ECP030230811_RS22725 or (ECP030230811_RS06830 and ECP030230811_RS17445).
- 1-hexadec-9-enoyl-sn-glycerol 3-phosphate + cis-hexadec-9-enoyl-[acyl-carrier protein] (n-C16:1) => acyl carrier protein + 1,2-dihexadec-9-enoyl-sn-glycerol 3-phosphate in the cytosol. 1-hexadec-7-enoyl-sn-glycerol 3-phosphate O-acyltransferase (n-C16:1) (EC 2.3.1.51), encoded by ECP030230811_RS17245.
- CTP + H+ + 1,2-dihexadec-9-enoyl-sn-glycerol 3-phosphate => CDP-1,2-dihexadec-9-enoylglycerol + Diphosphate in the cytosol. CDP-diacylglycerol synthetase (n-C16:1) (EC 2.7.7.41), encoded by ECP030230811_RS00945 or ECP030230811_RS08240.
- CDP-1,2-dihexadec-9-enoylglycerol + H2O => CMP + 2 H+ + 1,2-dihexadec-9-enoyl-sn-glycerol 3-phosphate in the cytosol. CDP-Diacylglycerol pyrophostatase (n-C16:1) (EC 3.6.1.26), encoded by ECP030230811_RS22040.
- CDP-1,2-dihexadec-9-enoylglycerol + Glycerol 3-phosphate => CMP + H+ + Phosphatidylglycerophosphate (dihexadec-9-enoyl, n-C16:1) in the cytosol. Phosphatidylglycerol synthase (n-C16:1) (EC 2.7.8.5), encoded by ECP030230811_RS10895 or ECP030230811_RS08235.
- H2O + Phosphatidylglycerophosphate (dihexadec-9-enoyl, n-C16:1) => Phosphatidylglycerol (dihexadec-9-enoyl, n-C16:1) + phosphate in the cytosol. phosphatidylglycerol phosphate phosphatase (n-C16:1) (EC 3.1.3.27), encoded by ECP030230811_RS02460 or ECP030230811_RS07720.
- CDP-1,2-dihexadec-9-enoylglycerol + L-serine => CMP + H+ + phosphatidylserine (dihexadec-9-enoyl, n-C16:1) in the cytosol. Phosphatidylserine syntase (n-C16:1) (EC 2.7.8.8), encoded by ECP030230811_RS14630.
- H+ + phosphatidylserine (dihexadec-9-enoyl, n-C16:1) => CO2 + phosphatidylethanolamine (dihexadec-9enoyl, n-C16:1) in the cytosol. Phosphatidylserine decarboxylase (n-C16:1) (EC 4.1.1.65), encoded by ECP030230811_RS23385.
- 1-hexadec-9-enoyl-sn-glycerol 3-phosphate + H2O => Glycerol 3-phosphate + H+ + Hexadecenoate (n-C16:1) in the cytosol. Lysophospholipase L1 (2-acylglycerophosphotidate, n-C16:1) (EC 3.1.1.5), encoded by ECP030230811_RS18675.
- Glycerol 3-phosphate + Octadecanoyl-ACP (n-C18:0ACP) => 1-octadecanoyl-sn-glycerol 3-phosphate + acyl carrier protein in the cytosol. glycerol-3-phosphate acyltransferase (C18:0) (EC 2.3.1.15), encoded by ECP030230811_RS22725 or (ECP030230811_RS17445 and ECP030230811_RS06830).
- 1-octadecanoyl-sn-glycerol 3-phosphate + Stearoyl-CoA (n-C18:0CoA) => CoA + 1,2-dioctadecanoyl-sn-glycerol 3-phosphate in the cytosol. stearoyl-1-acylglycerol-3-phosphate O-acyltransferase (EC 2.3.1.51), encoded by ECP030230811_RS17245.
- CTP + H+ + 1,2-dioctadecanoyl-sn-glycerol 3-phosphate => CDP-1,2-dioctadecanoylglycerol + Diphosphate in the cytosol. CDP-diacylglycerol synthetase (n-C18:0) (EC 2.7.7.41), encoded by ECP030230811_RS08240 or ECP030230811_RS00945.
- CDP-1,2-dioctadecanoylglycerol + H2O => CMP + 2 H+ + 1,2-dioctadecanoyl-sn-glycerol 3-phosphate in the cytosol. CDP-Diacylglycerol pyrophostatase (n-C18:0) (EC 3.6.1.26), encoded by ECP030230811_RS22040.
- CDP-1,2-dioctadecanoylglycerol + Glycerol 3-phosphate => CMP + H+ + Phosphatidylglycerophosphate (dioctadecanoyl, n-C18:0) in the cytosol. Phosphatidylglycerol synthase (n-C18:0) (EC 2.7.8.5), encoded by ECP030230811_RS10895 or ECP030230811_RS08235.
- H2O + Phosphatidylglycerophosphate (dioctadecanoyl, n-C18:0) => Phosphatidylglycerol (dioctadecanoyl, n-C18:0) + phosphate in the cytosol. phosphatidylglycerol phosphate phosphatase (n-C18:0) (EC 3.1.3.27), encoded by ECP030230811_RS02460 or ECP030230811_RS07720.
- CDP-1,2-dioctadecanoylglycerol + L-serine => CMP + H+ + phosphatidylserine (dioctadecanoyl, n-C18:0) in the cytosol. Phosphatidylserine syntase (n-C18:0) (EC 2.7.8.8), encoded by ECP030230811_RS14630.
- H+ + phosphatidylserine (dioctadecanoyl, n-C18:0) => CO2 + phosphatidylethanolamine (dioctadecanoyl, n-C18:0) in the cytosol. Phosphatidylserine decarboxylase (n-C18:0) (EC 4.1.1.65), encoded by ECP030230811_RS23385.
- 1-octadecanoyl-sn-glycerol 3-phosphate + Octadecanoyl-ACP (n-C18:0ACP) => acyl carrier protein + 1,2-dioctadecanoyl-sn-glycerol 3-phosphate in the cytosol. 1-octadecanoyl-sn-glycerol 3-phosphate O-acyltransferase (n-C18:0) (EC 2.3.1.51), encoded by ECP030230811_RS17245.
- 1-octadecanoyl-sn-glycerol 3-phosphate + H2O => Glycerol 3-phosphate + H+ + octadecanoate (n-C18:0) in the cytosol. Lysophospholipase L1 (2-acylglycerophosphotidate, n-C18:0) (EC 3.1.1.5), encoded by ECP030230811_RS18675.
- Glycerol 3-phosphate + cis-octadec-11-enoyl-[acyl-carrier protein] (n-C18:1) => 1-octadec-11-enoyl-sn-glycerol 3-phosphate + acyl carrier protein in the cytosol. glycerol-3-phosphate acyltransferase (C18:1) (EC 2.3.1.15), encoded by ECP030230811_RS22725 or (ECP030230811_RS17445 and ECP030230811_RS06830).
- 1-octadec-11-enoyl-sn-glycerol 3-phosphate + cis-octadec-11-enoyl-[acyl-carrier protein] (n-C18:1) => acyl carrier protein + 1,2-dioctadec-11-enoyl-sn-glycerol 3-phosphate in the cytosol. 1-octadec-7-enoyl-sn-glycerol 3-phosphate O-acyltransferase (n-C18:1) (EC 2.3.1.51), encoded by ECP030230811_RS17245.
- CTP + H+ + 1,2-dioctadec-11-enoyl-sn-glycerol 3-phosphate => CDP-1,2-dioctadec-11-enoylglycerol + Diphosphate in the cytosol. CDP-diacylglycerol synthetase (n-C18:1) (EC 2.7.7.41), encoded by ECP030230811_RS00945 or ECP030230811_RS08240.
- CDP-1,2-dioctadec-11-enoylglycerol + H2O => CMP + 2 H+ + 1,2-dioctadec-11-enoyl-sn-glycerol 3-phosphate in the cytosol. CDP-Diacylglycerol pyrophostatase (n-C18:1) (EC 3.6.1.26), encoded by ECP030230811_RS22040.
- CDP-1,2-dioctadec-11-enoylglycerol + Glycerol 3-phosphate => CMP + H+ + Phosphatidylglycerophosphate (dioctadec-11-enoyl, n-C18:1) in the cytosol. Phosphatidylglycerol synthase (n-C18:1) (EC 2.7.8.5), encoded by ECP030230811_RS10895 or ECP030230811_RS08235.
- H2O + Phosphatidylglycerophosphate (dioctadec-11-enoyl, n-C18:1) => Phosphatidylglycerol (dioctadec-11-enoyl, n-C18:1) + phosphate in the cytosol. phosphatidylglycerol phosphate phosphatase (n-C18:1) (EC 3.1.3.27), encoded by ECP030230811_RS02460 or ECP030230811_RS07720.
- CDP-1,2-dioctadec-11-enoylglycerol + L-serine => CMP + H+ + phosphatidylserine (dioctadec-11-enoyl, n-C18:1) in the cytosol. Phosphatidylserine syntase (n-C18:1) (EC 2.7.8.8), encoded by ECP030230811_RS14630.
- H+ + phosphatidylserine (dioctadec-11-enoyl, n-C18:1) => CO2 + phosphatidylethanolamine (dioctadec-11-enoyl, n-C18:1) in the cytosol. Phosphatidylserine decarboxylase (n-C18:1) (EC 4.1.1.65), encoded by ECP030230811_RS23385.
- 1-octadec-11-enoyl-sn-glycerol 3-phosphate + H2O => Glycerol 3-phosphate + H+ + octadecenoate (n-C18:1) in the cytosol. Lysophospholipase L1 (2-acylglycerophosphotidate, n-C18:1) (EC 3.1.1.5), encoded by ECP030230811_RS18675.
- fa4coa,Anteiso-C15:0 CoA Anteisopentadecanoyl-CoA + Glycerol 3-phosphate + H+ => 1-anteisopentadecanoyl-sn-glycerol 3-phosphate (12-methyl-tetradecanoyl, anteiso-C15) + CoA in the cytosol. anteisopentadecanoyl-glycerol-3-phosphate O-acyltransferase (EC 2.3.1.15), encoded by ECP030230811_RS22725 or (ECP030230811_RS17445 and ECP030230811_RS06830).
- 1-anteisopentadecanoyl-sn-glycerol 3-phosphate (12-methyl-tetradecanoyl, anteiso-C15) + fa4coa,Anteiso-C15:0 CoA Anteisopentadecanoyl-CoA => CoA + H+ + 1,2-dianteisopentadecanoyl-sn-glycerol 3-phosphate (12-methyl-tetradecanoyl, anteiso-C15) in the cytosol. anteisopentadecanoyl-1-acylglycerol-3-phosphate O-acyltransferase (EC 2.3.1.51), encoded by ECP030230811_RS17245.
- CTP + H+ + 1,2-dianteisopentadecanoyl-sn-glycerol 3-phosphate (12-methyl-tetradecanoyl, anteiso-C15) => CDP-1,2-dianteisopentadecanoylglycerol (12-methyl-tetradecanoyl, anteiso-C15) + Diphosphate in the cytosol. anteisopentadecanoyl-phosphatidate cytidylyltransferase (EC 2.7.7.41), encoded by ECP030230811_RS00945 or ECP030230811_RS08240.
- CDP-1,2-dianteisopentadecanoylglycerol (12-methyl-tetradecanoyl, anteiso-C15) + Glycerol 3-phosphate => CMP + H+ + Phosphatidylglycerophosphate (12-methyl-tetradecanoyl, anteiso-C15) in the cytosol. anteisopentadecanoyl-CDPdiacylglycerolsn-glycerol-3-phosphate 3-phosphatidyltransferase (EC 2.7.8.5), encoded by ECP030230811_RS10895 or ECP030230811_RS08235.
- H2O + Phosphatidylglycerophosphate (12-methyl-tetradecanoyl, anteiso-C15) => Phosphatidylglycerol (12-methyl-tetradecanoyl, anteiso-C15) + phosphate in the cytosol. anteisopentadecanoyl-Phosphatidylglycerophosphate phosphohydrolase (EC 3.1.3.27), encoded by ECP030230811_RS02460 or ECP030230811_RS07720.
- CDP-1,2-dianteisopentadecanoylglycerol (12-methyl-tetradecanoyl, anteiso-C15) + L-serine => CMP + H+ + Phosphatidylserine (12-methyl-tetradecanoyl, anteiso-C15) in the cytosol. anteisopentadecanoyl-CDPdiacylglycerol-serine O-phosphatidyltransferase (EC 2.7.8.8), encoded by ECP030230811_RS14630.
- H+ + Phosphatidylserine (12-methyl-tetradecanoyl, anteiso-C15) => CO2 + Phosphatidylethanolamine (12-methyl-tetradecanoyl, anteiso-C15) in the cytosol. anteisopentadecanoyl-phosphatidylserine decarboxylase (EC 4.1.1.65), encoded by ECP030230811_RS23385.
- fa12coa,Anteiso-C17:0 CoA Anteisoheptadecanoyl-CoA + Glycerol 3-phosphate => 1-anteisoheptadecanoyl-sn-glycerol 3-phosphate (14-methyl-hexadecanoyl, anteiso-C17) + CoA in the cytosol. anteisoheptadecanoyl-glycerol-3-phosphate O-acyltransferase (EC 2.3.1.15), encoded by ECP030230811_RS22725 or (ECP030230811_RS17445 and ECP030230811_RS06830).
- 1-anteisoheptadecanoyl-sn-glycerol 3-phosphate (14-methyl-hexadecanoyl, anteiso-C17) + fa12coa,Anteiso-C17:0 CoA Anteisoheptadecanoyl-CoA => CoA + 1,2-dianteisoheptadecanoyl-sn-glycerol 3-phosphate (14-methyl-hexadecanoyl, anteiso-C17) in the cytosol. anteisoheptadecanoyl-1-acylglycerol-3-phosphate O-acyltransferase (EC 2.3.1.51), encoded by ECP030230811_RS17245.
- CTP + H+ + 1,2-dianteisoheptadecanoyl-sn-glycerol 3-phosphate (14-methyl-hexadecanoyl, anteiso-C17) => CDP-1,2-dianteisoheptadecanoylglycerol (14-methyl-hexadecanoyl, anteiso-C17) + Diphosphate in the cytosol. anteisoheptadecanoyl-phosphatidate cytidylyltransferase (EC 2.7.7.41), encoded by ECP030230811_RS00945 or ECP030230811_RS08240.